Reactions with no subsystem in Bacillus subtilis subsp. subtilis str. 168 (part 2 of 6)
Subsystem of Bacillus subtilis subsp. subtilis str. 168 SEED model (ModelSEED/ProjectNotebooks), a genome-scale metabolic model of Bacillus subtilis subsp. subtilis str. 168. It holds 889 reactions and 615 genes.

133. 13-methyl-tetra-decanoyl-ACP:[acyl-carrier-protein] transferase (rxn05453), EC 2.3.1.0
   CoA + 13-methyl-tetra-decanoyl-ACP <=> fa3coa + ACP  (cytosol)
   Genes: (peg.1592) or (peg.1714)

134. 12-methyl-tetra-decanoyl-ACP:[acyl-carrier-protein] transferase (rxn05451), EC 2.3.1.0
   CoA + 12-methyl-tetra-decanoyl-ACP <=> fa4coa + ACP  (cytosol)
   Genes: (peg.1592) or (peg.1714)

135. anteisopentadecanoyl-glycerol-3-phosphate O-acyltransferase (rxn10209), EC 2.3.1.15
   Glycerol-3-phosphate + fa4coa => CoA + 1-anteisopentadecanoyl-sn-glycerol 3-phosphate  (cytosol)
   Genes: peg.1591 and peg.1810

136. anteisopentadecanoyl-1-acylglycerol-3-phosphate O-acyltransferase (rxn10218), EC 2.3.1.51
   fa4coa + 1-anteisopentadecanoyl-sn-glycerol 3-phosphate => CoA + 1,2-dianteisopentadecanoyl-sn-glycerol 3-phosphate  (cytosol)
   Genes: peg.954

137. anteisopentadecanoyl-Diacylglycerol kinase (rxn10257), EC 2.7.1.107
   ATP + 1,2-Dianteisopentadecanoyl-sn-glycerol <=> ADP + 1,2-dianteisopentadecanoyl-sn-glycerol 3-phosphate  (cytosol)
   Genes: peg.2534

138. anteisopentadecanoyl-phosphatidate cytidylyltransferase (rxn10224), EC 2.7.7.41
   CTP + 1,2-dianteisopentadecanoyl-sn-glycerol 3-phosphate <=> PPi + CDP-1,2-dianteisopentadecanoylglycerol  (cytosol)
   Genes: peg.1657

139. anteisopentadecanoyl-CDPdiacylglycerol-serine O-phosphatidyltransferase (rxn10230), EC 2.7.8.8
   L-Serine + CDP-1,2-dianteisopentadecanoylglycerol => CMP + H+ + Dianteisopentadecanoylphosphatidylserine  (cytosol)
   Genes: peg.228

140. anteisopentadecanoyl-phosphatidylserine decarboxylase (rxn10236), EC 4.1.1.65
   2 H+ + Dianteisopentadecanoylphosphatidylserine <=> CO2 + Dianteisopentadecanoylphosphatidylethanolamine  (cytosol)
   Genes: peg.230

141. anteisopentadecanoyl-CDPdiacylglycerol:sn-glycerol-3-phosphate 3-phosphatidyltransferase (rxn10263), EC 2.7.8.5
   Glycerol-3-phosphate + CDP-1,2-dianteisopentadecanoylglycerol <=> CMP + Dianteisopentadecanoylphosphatidylglycerophosphate  (cytosol)
   Genes: peg.1695

142. 2-methylbutanoyl-CoA:[acyl-carrier-protein] transferase (rxn05358), EC 2.3.1.0
   2-Methylbutyryl-CoA + ACP <=> CoA + 2-methylbutyryl-ACP  (cytosol)
   Genes: (peg.1592) or (peg.1714)

143. 4-methyl-3-oxo-hexanoyl-ACP:malonyl-[acyl-carrier-protein] C-acyltransferase (decarboxylating) (rxn05359), EC 2.3.1.0
   H+ + Malonyl-acyl-carrierprotein- + 2-methylbutyryl-ACP => CO2 + ACP + 4-methyl-3-oxo-hexanoyl-ACP  (cytosol)
   Genes: peg.1134 and peg.1135

144. tetradecanoyl-ACP:[acyl-carrier-protein] transferase (rxn05457), EC 2.3.1.1
   CoA + Myristoyl-ACP <=> Myristoyl-CoA + ACP  (cytosol)
   Genes: (peg.1592) or (peg.1714)

145. 14-methyl-hexa-decanoyl-ACP:[acyl-carrier-protein] transferase (rxn05452), EC 2.3.1.0
   CoA + 14-methyl-hexa-decanoyl-ACP <=> fa12coa + ACP  (cytosol)
   Genes: (peg.1592) or (peg.1714)

146. 15-methyl-hexa-decanoyl-ACP:[acyl-carrier-protein] transferase (rxn05454), EC 2.3.1.0
   CoA + 15-methyl-hexa-decanoyl-ACP <=> fa11coa + ACP  (cytosol)
   Genes: (peg.1592) or (peg.1714)

147. isoheptadecanoyl-1-acylglycerol-3-phosphate O-acyltransferase (rxn10214), EC 2.3.1.51
   fa11coa + 1-isoheptadecanoyl-sn-glycerol 3-phosphate => CoA + 1,2-diisoheptadecanoyl-sn-glycerol 3-phosphate  (cytosol)
   Genes: peg.954

148. isoheptadecanoyl-Diacylglycerol kinase (rxn10253), EC 2.7.1.107
   ATP + 1,2-Diisoheptadecanoyl-sn-glycerol <=> ADP + 1,2-diisoheptadecanoyl-sn-glycerol 3-phosphate  (cytosol)
   Genes: peg.2534

149. isoheptadecanoyl-phosphatidate cytidylyltransferase (rxn10220), EC 2.7.7.41
   CTP + 1,2-diisoheptadecanoyl-sn-glycerol 3-phosphate <=> PPi + CDP-1,2-diisoheptadecanoylglycerol  (cytosol)
   Genes: peg.1657

150. isoheptadecanoyl-CDPdiacylglycerol-serine O-phosphatidyltransferase (rxn10226), EC 2.7.8.8
   L-Serine + CDP-1,2-diisoheptadecanoylglycerol => CMP + H+ + Diisoheptadecanoylphosphatidylserine  (cytosol)
   Genes: peg.228

151. isoheptadecanoyl-phosphatidylserine decarboxylase (rxn10232), EC 4.1.1.65
   2 H+ + Diisoheptadecanoylphosphatidylserine <=> CO2 + Diisoheptadecanoylphosphatidylethanolamine  (cytosol)
   Genes: peg.230

152. isoheptadecanoyl-glycerol-3-phosphate O-acyltransferase (rxn10205), EC 2.3.1.15
   Glycerol-3-phosphate + fa11coa => CoA + 1-isoheptadecanoyl-sn-glycerol 3-phosphate  (cytosol)
   Genes: peg.1591 and peg.1810

153. stearyl-ACP:[acyl-carrier-protein] transferase (rxn05459), EC 2.3.1.3
   CoA + Octodecanoyl-ACP <=> strcoa + ACP  (cytosol)
   Genes: (peg.1592) or (peg.1714)

154. stearoyl-1-acylglycerol-3-phosphate O-acyltransferase (rxn10213), EC 2.3.1.51
   strcoa + 1-octadecanoyl-sn-glycerol 3-phosphate => CoA + 1,2-dioctadecanoyl-sn-glycerol 3-phosphate  (cytosol)
   Genes: peg.954

155. CDP-diacylglycerol synthetase (n-C18:0) (rxn08311), EC 2.7.7.41
   CTP + 1,2-dioctadecanoyl-sn-glycerol 3-phosphate <=> PPi + CDP-1,2-dioctadecanoylglycerol  (cytosol)
   Genes: peg.1657

156. Phosphatidylserine syntase (n-C18:0) (rxn09210), EC 2.7.8.8
   L-Serine + CDP-1,2-dioctadecanoylglycerol => CMP + H+ + phosphatidylserine dioctadecanoyl  (cytosol)
   Genes: peg.228

157. Phosphatidylserine decarboxylase (n-C18:0) (rxn09202), EC 4.1.1.65
   2 H+ + phosphatidylserine dioctadecanoyl <=> CO2 + phosphatidylethanolamine dioctadecanoyl  (cytosol)
   Genes: peg.230

158. diacylglycerol kinase (n-C18:0) (rxn08299), EC 2.7.1.107
   ATP + 1,2-Diacyl-sn-glycerol dioctadecanoyl <=> ADP + 1,2-dioctadecanoyl-sn-glycerol 3-phosphate  (cytosol)
   Genes: peg.2534

159. stearoyl-glycerol-3-phosphate O-acyltransferase (rxn10204), EC 2.3.1.15
   Glycerol-3-phosphate + strcoa => CoA + 1-octadecanoyl-sn-glycerol 3-phosphate  (cytosol)
   Genes: peg.1591 and peg.1810

160. Lysophospholipase L1 (2-acylglycerophosphotidate, n-C18:0) (periplasm) (rxn08801), EC 3.1.1.5
   H2O + 1-octadecanoyl-sn-glycerol 3-phosphate <=> H+ + Glycerol-3-phosphate + ocdca  (cytosol)
   Genes: peg.3054

161. Phosphatidylglycerol synthase (n-C16:0) (rxn09111), EC 2.7.8.5
   Glycerol-3-phosphate + CDP-1,2-dihexadecanoylglycerol <=> CMP + Phosphatidylglycerophosphate dihexadecanoyl  (cytosol)
   Genes: peg.1695

162. Lysophospholipase L2 (2-acylglycerophosphotidate, n-C18:0) (rxn10371), EC 3.1.1.5
   H2O + 2-octadecanoyl-sn-glycerol 3-phosphate <=> H+ + Glycerol-3-phosphate + ocdca_C18H35O2  (cytosol)
   Genes: peg.3054

163. glycerol-3-phosphate acyltransferase (C14:1) (rxn08548), EC 2.3.1.15
   Glycerol-3-phosphate + Tetradecenoyl-ACP => ACP + 1-tetradec-7-enoyl-sn-glycerol 3-phosphate  (cytosol)
   Genes: peg.1591 and peg.1810

164. 1-tetradec-7-enoyl-sn-glycerol 3-phosphate O-acyltransferase (n-C14:1) (rxn08085), EC 2.3.1.51
   Tetradecenoyl-ACP + 1-tetradec-7-enoyl-sn-glycerol 3-phosphate => ACP + 1,2-ditetradec-7-enoyl-sn-glycerol 3-phosphate  (cytosol)
   Genes: peg.954

165. diacylglycerol kinase (n-C14:1) (rxn08296), EC 2.7.1.107
   ATP + 1,2-Diacyl-sn-glycerol ditetradec-7-enoyl <=> ADP + 1,2-ditetradec-7-enoyl-sn-glycerol 3-phosphate  (cytosol)
   Genes: peg.2534

166. CDP-diacylglycerol synthetase (n-C14:1) (rxn08308), EC 2.7.7.41
   CTP + 1,2-ditetradec-7-enoyl-sn-glycerol 3-phosphate <=> PPi + CDP-1,2-ditetradec-7-enoylglycerol  (cytosol)
   Genes: peg.1657

167. Phosphatidylserine syntase (n-C14:1) (rxn09207), EC 2.7.8.8
   L-Serine + CDP-1,2-ditetradec-7-enoylglycerol => CMP + H+ + phosphatidylserine ditetradec-7-enoyl  (cytosol)
   Genes: peg.228

168. Phosphatidylserine decarboxylase (n-C14:1) (rxn09199), EC 4.1.1.65
   2 H+ + phosphatidylserine ditetradec-7-enoyl <=> CO2 + phosphatidylethanolamine ditetradec-7-enoyl  (cytosol)
   Genes: peg.230

169. Phosphatidylglycerol synthase (n-C14:1) (rxn09110), EC 2.7.8.5
   Glycerol-3-phosphate + CDP-1,2-ditetradec-7-enoylglycerol <=> CMP + Phosphatidylglycerophosphate ditetradec-7-enoyl  (cytosol)
   Genes: peg.1695

170. Lysophospholipase L1 (2-acylglycerophosphotidate, n-C14:1) (periplasm) (rxn08798), EC 3.1.1.5
   H2O + 1-tetradec-7-enoyl-sn-glycerol 3-phosphate <=> H+ + Glycerol-3-phosphate + tetradecenoate  (cytosol)
   Genes: peg.3054

171. glycerol-3-phosphate acyltransferase (C12:0) (rxn08546), EC 2.3.1.15
   Glycerol-3-phosphate + Dodecanoyl-ACP => ACP + 1-dodecanoyl-sn-glycerol 3-phosphate  (cytosol)
   Genes: peg.1591 and peg.1810

172. 1-tetradecanoyl-sn-glycerol 3-phosphate O-acyltransferase (n-C12:0) (rxn08083), EC 2.3.1.51
   Dodecanoyl-ACP + 1-dodecanoyl-sn-glycerol 3-phosphate => ACP + 1,2-didodecanoyl-sn-glycerol 3-phosphate  (cytosol)
   Genes: peg.954

173. diacylglycerol kinase (n-C12:0) (rxn08294), EC 2.7.1.107
   ATP + 1,2-Diacyl-sn-glycerol didodecanoyl <=> ADP + 1,2-didodecanoyl-sn-glycerol 3-phosphate  (cytosol)
   Genes: peg.2534

174. CDP-diacylglycerol synthetase (n-C12:0) (rxn08306), EC 2.7.7.41
   CTP + 1,2-didodecanoyl-sn-glycerol 3-phosphate <=> PPi + CDP-1,2-didodecanoylglycerol  (cytosol)
   Genes: peg.1657

175. Phosphatidylserine syntase (n-C12:0) (rxn09205), EC 2.7.8.8
   L-Serine + CDP-1,2-didodecanoylglycerol => CMP + H+ + phosphatidylserine didodecanoyl  (cytosol)
   Genes: peg.228

176. Phosphatidylserine decarboxylase (n-C12:0) (rxn09197), EC 4.1.1.65
   2 H+ + phosphatidylserine didodecanoyl <=> CO2 + phosphatidylethanolamine didodecanoyl  (cytosol)
   Genes: peg.230

177. Phosphatidylglycerol synthase (n-C16:1) (rxn09112), EC 2.7.8.5
   Glycerol-3-phosphate + CDP-1,2-dihexadec-9-enoylglycerol <=> CMP + Phosphatidylglycerophosphate dihexadec-9-enoyl  (cytosol)
   Genes: peg.1695

178. Lysophospholipase L2 (2-acylglycerophosphotidate, n-C14:1) (rxn08819), EC 3.1.1.5
   H2O + 2-tetradec-7-enoyl-sn-glycerol 3-phosphate <=> H+ + Glycerol-3-phosphate + tetradecenoate  (cytosol)
   Genes: peg.3054

179. glycerol-3-phosphate acyltransferase (C18:0) (rxn08551), EC 2.3.1.15
   Glycerol-3-phosphate + Octadecanoyl-ACP => ACP + 1-octadecanoyl-sn-glycerol 3-phosphate  (cytosol)
   Genes: peg.1591 and peg.1810

180. 1-octadecanoyl-sn-glycerol 3-phosphate O-acyltransferase (n-C18:0) (rxn08088), EC 2.3.1.51
   Octadecanoyl-ACP + 1-octadecanoyl-sn-glycerol 3-phosphate => ACP + 1,2-dioctadecanoyl-sn-glycerol 3-phosphate  (cytosol)
   Genes: peg.954

181. glycerol-3-phosphate transport in via proton symport (rxn05578)
   H+ [extracellular] + Glycerol-3-phosphate [extracellular] <=> H+ [cytosol] + Glycerol-3-phosphate [cytosol]
   Genes: peg.215

182. glycerol-3-phosphate dehydrogenase (demethylmenaquinone-8) (rxn08558), EC 1.1.99.5
   Glycerol-3-phosphate + 2-Demethylmenaquinone 8 => Glycerone-phosphate + 2-Demethylmenaquinol 8  (cytosol)
   Genes: peg.930

183. fumarate reductase (rxn08528), EC 1.3.99.1
   Fumarate + 2-Demethylmenaquinol 8 <=> Succinate + 2-Demethylmenaquinone 8  (cytosol)
   Genes: peg.2846 and peg.2847 and peg.2848

184. rxn04713, EC 2.8.3.-
   Succinyl-CoA + Naphthyl-2-methyl-succinic acid <=> Succinate + Naphthyl-2-methyl-succinyl-CoA  (cytosol)
   Genes: peg.1976 and peg.1977

185. fumarate reductase (rxn08527), EC 1.3.99.1
   Fumarate + Menaquinol 8 <=> Succinate + Menaquinone 8  (cytosol)
   Genes: peg.2846 and peg.2847 and peg.2848

186. succinate transporter in/out via proton symport (rxn05654), EC 2.A.56.-.-
   Succinate [extracellular] + H+ [extracellular] <=> Succinate [cytosol] + H+ [cytosol]
   Genes: (peg.444) or (peg.447)

187. Succinyl-CoA:3-oxo-acid CoA-transferase (rxn00290), EC 2.8.3.5
   Succinyl-CoA + Acetoacetate <=> Succinate + Acetoacetyl-CoA  (cytosol)
   Genes: peg.3903 and peg.3904

188. Succinate-semialdehyde:NADP+ oxidoreductase (rxn00509), EC 1.2.1.16
   H2O + NADP + 4-Oxobutanoate <=> NADPH + Succinate + 2 H+  (cytosol)
   Genes: peg.392

189. succinate dehydrogenase (irreversible) (rxn09272), EC 1.3.99.1
   Succinate + Ubiquinone-8 <=> Fumarate + Ubiquinol-8  (cytosol)
   Genes: peg.2846 and peg.2847 and peg.2848

190. fumarate transport in/out via proton symport (rxn05561), EC 2.A.56.-.-
   H+ [extracellular] + Fumarate [extracellular] <=> H+ [cytosol] + Fumarate [cytosol]
   Genes: (peg.444) or (peg.447)

191. rxn04712, EC 4.1.99.-
   Fumarate + 2-Methylnaphthalene => Naphthyl-2-methyl-succinic acid  (cytosol)
   Genes: peg.1395

192. Acetoacetyl-CoA:acetate CoA-transferase (rxn00990), EC 2.8.3.8
   Acetate + Acetoacetyl-CoA <=> Acetyl-CoA + Acetoacetate  (cytosol)
   Genes: peg.1976 and peg.1977

193. Acetoin dehydrogenase (rxn09953), EC 2.3.1.190
   NAD + CoA + ACTN <=> NADH + Acetyl-CoA + H+ + Acetaldehyde  (cytosol)
   Genes: peg.806 and peg.807 and peg.808 and peg.809

194. (R)-3-Hydroxybutanoate:NAD+ oxidoreductase (rxn00992), EC 1.1.1.30
   NAD + (R)-3-Hydroxybutanoate <=> NADH + H+ + Acetoacetate  (cytosol)
   Genes: peg.3902

195. Acetoacetate:CoA ligase (AMP-forming) (rxn00988), EC 6.2.1.16
   ATP + CoA + H+ + Acetoacetate => PPi + AMP + Acetoacetyl-CoA  (cytosol)
   Genes: peg.1829

196. acetoacetate transport via proton symport (rxn05484)
   H+ [extracellular] + Acetoacetate [extracellular] <=> H+ [cytosol] + Acetoacetate [cytosol]
   Genes: BIOLOG GAP FILLING

197. NADH dehydrogenase (menaquinone-8 & 0 protons) (rxn08971), EC 1.6.5.3
   NADH + H+ + Menaquinone 8 => NAD + Menaquinol 8  (cytosol)
   Genes: (peg.1230) or (peg.183) or (peg.3216) or (peg.3226)

198. cytochrome oxidase bd (menaquinol-8: 2 protons) (rxn10806)
   0.5 O2 [cytosol] + 2 H+ [cytosol] + Menaquinol 8 [cytosol] => H2O [cytosol] + 2 H+ [extracellular] + Menaquinone 8 [cytosol]
   Genes: (peg.2848) or (peg.3074) or (peg.3880 and peg.3881)

199. Nitrate reductase (Menaquinol-8) (rxn10121)
   2 H+ [cytosol] + Nitrate [cytosol] + Menaquinol 8 [cytosol] <=> H2O [cytosol] + 2 H+ [extracellular] + Nitrite [cytosol] + Menaquinone 8 [cytosol]
   Genes: (peg.331 and peg.332 and peg.333) or (peg.3732 and peg.3733 and peg.3734 and peg.3735)

200. ammonium-hydroxide:NAD(P)+ oxidoreductase (rxn00569), EC 1.7.1.4
   3 NADPH + 5 H+ + Nitrite => 2 H2O + 3 NADP + NH3  (cytosol)
   Genes: peg.330 and peg.331 and peg.333

201. ammonium-hydroxide:NADP+ oxidoreductase (rxn00568), EC 1.7.1.4
   3 NADH + 5 H+ + Nitrite => 2 H2O + 3 NAD + NH3  (cytosol)
   Genes: peg.330 and peg.331 and peg.332 and peg.333

202. Nitrate reductase (Ubiquinol-8) (rxn10120), EC 1.7.99.4
   2 H+ [cytosol] + Nitrate [cytosol] + Ubiquinol-8 [cytosol] <=> H2O [cytosol] + 2 H+ [extracellular] + Nitrite [cytosol] + Ubiquinone-8 [cytosol]
   Genes: (peg.332) or (peg.3732 and peg.3733 and peg.3734 and peg.3735)

203. nitrite transport in via proton symport (rxn05625)
   H+ [extracellular] + Nitrite [extracellular] <=> H+ [cytosol] + Nitrite [cytosol]
   Genes: (peg.334) or (peg.3739) or (peg.3811)

204. Glycolate oxidase (rxn08656)
   Glycolate + Menaquinone 8 => Glyoxalate + Menaquinol 8  (cytosol)
   Genes: peg.2871

205. aldehyde dehydrogenase (glyoxylate, NAD) (rxn05734)
   H2O + NAD + Glyoxalate <=> NADH + 2 H+ + Oxalate  (cytosol)
   Genes: (peg.1936) or (peg.3801) or (peg.3888) or (peg.3991) or (peg.735)

206. Glycolate oxidase (rxn08655)
   Glycolate + Ubiquinone-8 <=> Glyoxalate + Ubiquinol-8  (cytosol)
   Genes: peg.2871

207. glyoxylate transport in via proton symport (rxn05577)
   Glyoxalate [extracellular] + H+ [extracellular] <=> Glyoxalate [cytosol] + H+ [cytosol]
   Genes: BIOLOG GAP FILLING

208. glycerol-3-phosphate dehydrogenase (menaquinone-8) (rxn08557), EC 1.1.99.5
   Glycerol-3-phosphate + Menaquinone 8 => Glycerone-phosphate + Menaquinol 8  (cytosol)
   Genes: peg.930

209. dihydroorotic acid (menaquinone-8) (rxn08336), EC 1.3.3.1
   S-Dihydroorotate + Menaquinone 8 => Orotate + Menaquinol 8  (cytosol)
   Genes: peg.1555 and peg.1556

210. Orotidine-5'-phosphate:pyrophosphate phosphoribosyltransferase (rxn01362), EC 2.4.2.10
   PRPP + Orotate => PPi + Orotidylic acid  (cytosol)
   Genes: peg.1558

211. Orotidine-5'-phosphate carboxy-lyase (rxn00710), EC 4.1.1.23
   H+ + Orotidylic acid => CO2 + UMP  (cytosol)
   Genes: peg.1557

212. NADH dehydrogenase (demethylmenaquinone-8 & 0 protons) (rxn08976), EC 1.6.5.3
   NADH + H+ + 2-Demethylmenaquinone 8 => NAD + 2-Demethylmenaquinol 8  (cytosol)
   Genes: (peg.1230) or (peg.183) or (peg.3216) or (peg.3226)

213. Glycolate oxidase (rxn08657)
   Glycolate + 2-Demethylmenaquinone 8 => Glyoxalate + 2-Demethylmenaquinol 8  (cytosol)
   Genes: peg.2871

214. S-adenosylmethione:2-demethylmenaquinone methyltransferase (rxn10094)
   S-Adenosyl-L-methionine + 2-Demethylmenaquinone 8 => S-Adenosyl-homocysteine + H+ + Menaquinone 8  (cytosol)
   Genes: (peg.2279) or (peg.317)

215. Methyltransferase (rxn11944), EC 2.1.1.-
   S-Adenosyl-homocysteine + H+ + 5-Methyltetrahydropteroyltri-L-glutamate <=> S-Adenosyl-L-methionine + Tetrahydropteroyltri-L-glutamate  (cytosol)
   Genes: peg.1320

216. Biotin synthase (rxn08180), EC 2.8.1.6
   S-Adenosyl-L-methionine + S + Dethiobiotin => L-Methionine + H+ + BIOT + 5'-Deoxyadenosine  (cytosol)
   Genes: peg.3023

217. aminopeptidase (rxn12636)
   H2O + H+ + met-L-ala-L <=> L-Alanine + L-Methionine  (cytosol)
   Genes: (peg.138) or (peg.2450) or (peg.3211) or (peg.769)

218. aminopeptidase (rxn12644), EC 3.4.11.2
   H2O + ala-L-Thr-L <=> L-Alanine + L-Threonine  (cytosol)
   Genes: (peg.138) or (peg.2450) or (peg.3211) or (peg.769)

219. Protein synthesis (B. subtilis) (rxn05296)
   0.4928 L-Glutamate + 0.7723 Glycine + 0.5051 L-Alanine + 0.6114 L-Lysine + 0.2801 L-Aspartate + 0.3653 L-Arginine + 0.4928 L-Glutamine + 0.4091 L-Serine + 0.2145 L-Methionine + 0.1028 L-Tryptophan + 0.3329 L-Phenylalanine + 0.2097 L-Tyrosine + 0.1073 L-Cysteine + 0.6555 L-Leucine + 0.1546 L-Histidine + 0.3041 L-Proline + 0.2801 L-Asparagine + 0.5807 L-Valine + 0.3526 L-Threonine + 0.5107 L-Isoleucine <=> Protein  (cytosol)
   Genes: (peg.103 and peg.104 and peg.105 and peg.110 and peg.111 and peg.1143 and peg.13 and peg.140 and peg.141 and peg.142 and peg.144 and peg.149 and peg.150 and peg.1510 and peg.1545 and peg.1575 and peg.1584 and peg.1601 and peg.1606 and peg.1652 and peg.1660 and peg.1671 and peg.2240 and peg.2494 and peg.2529 and peg.2530 and peg.2544 and peg.2558 and peg.2743 and peg.2758 and peg.2759 and peg.2797 and peg.2799 and peg.2812 and peg.2866 and peg.2867 and peg.2888 and peg.2889 and peg.2898 and peg.3035 and peg.3073 and peg.3740 and peg.38 and peg.3851 and peg.4056 and peg.4095 and peg.4097 and peg.4112 and peg.668 and peg.669 and peg.67 and peg.670 and peg.82 and peg.887 and peg.92 and peg.94) or (peg.103 and peg.104 and peg.105 and peg.110 and peg.111 and peg.1143 and peg.13 and peg.140 and peg.141 and peg.142 and peg.144 and peg.149 and peg.150 and peg.1510 and peg.1545 and peg.1575 and peg.1584 and peg.1601 and peg.1606 and peg.1652 and peg.1660 and peg.1671 and peg.2240 and peg.2494 and peg.2529 and peg.2530 and peg.2544 and peg.2558 and peg.2743 and peg.2758 and peg.2759 and peg.2797 and peg.2799 and peg.2812 and peg.2866 and peg.2867 and peg.2888 and peg.2889 and peg.2898 and peg.3035 and peg.3714 and peg.3740 and peg.38 and peg.3851 and peg.4056 and peg.4095 and peg.4097 and peg.4112 and peg.668 and peg.669 and peg.67 and peg.670 and peg.82 and peg.887 and peg.92 and peg.94) or (peg.103 and peg.104 and peg.105 and peg.110 and peg.111 and peg.1143 and peg.13 and peg.140 and peg.141 and peg.142 and peg.144 and peg.149 and peg.150 and peg.1510 and peg.1545 and peg.1575 and peg.1584 and peg.1601 and peg.1606 and peg.1652 and peg.1660 and peg.1671 and peg.2240 and peg.2494 and peg.2529 and peg.2530 and peg.2544 and peg.2558 and peg.2743 and peg.2758 and peg.2759 and peg.2797 and peg.2799 and peg.2812 and peg.2866 and peg.2867 and peg.2888 and peg.2889 and peg.3035 and peg.3073 and peg.3740 and peg.3762 and peg.38 and peg.3851 and peg.4056 and peg.4095 and peg.4097 and peg.4112 and peg.668 and peg.669 and peg.67 and peg.670 and peg.82 and peg.887 and peg.92 and peg.94) or (peg.103 and peg.104 and peg.105 and peg.110 and peg.111 and peg.1143 and peg.13 and peg.140 and peg.141 and peg.142 and peg.144 and peg.149 and peg.150 and peg.1510 and peg.1545 and peg.1575 and peg.1584 and peg.1601 and peg.1606 and peg.1652 and peg.1660 and peg.1671 and peg.2240 and peg.2494 and peg.2529 and peg.2530 and peg.2544 and peg.2558 and peg.2743 and peg.2758 and peg.2759 and peg.2797 and peg.2799 and peg.2812 and peg.2866 and peg.2867 and peg.2888 and peg.2889 and peg.3035 and peg.3714 and peg.3740 and peg.3762 and peg.38 and peg.3851 and peg.4056 and peg.4095 and peg.4097 and peg.4112 and peg.668 and peg.669 and peg.67 and peg.670 and peg.82 and peg.887 and peg.92 and peg.94) or (peg.103 and peg.104 and peg.105 and peg.110 and peg.111 and peg.1143 and peg.13 and peg.140 and peg.141 and peg.142 and peg.144 and peg.149 and peg.150 and peg.1510 and peg.1545 and peg.1575 and peg.1584 and peg.1601 and peg.1606 and peg.1652 and peg.1660 and peg.1671 and peg.2240 and peg.2529 and peg.2530 and peg.2544 and peg.2558 and peg.2743 and peg.2758 and peg.2759 and peg.2797 and peg.2799 and peg.2812 and peg.2866 and peg.2867 and peg.2888 and peg.2889 and peg.2898 and peg.3035 and peg.3073 and peg.3740 and peg.38 and peg.3851 and peg.4056 and peg.4095 and peg.4097 and peg.4112 and peg.668 and peg.669 and peg.67 and peg.670 and peg.82 and peg.887 and peg.92 and peg.94 and peg.99) or (peg.103 and peg.104 and peg.105 and peg.110 and peg.111 and peg.1143 and peg.13 and peg.140 and peg.141 and peg.142 and peg.144 and peg.149 and peg.150 and peg.1510 and peg.1545 and peg.1575 and peg.1584 and peg.1601 and peg.1606 and peg.1652 and peg.1660 and peg.1671 and peg.2240 and peg.2529 and peg.2530 and peg.2544 and peg.2558 and peg.2743 and peg.2758 and peg.2759 and peg.2797 and peg.2799 and peg.2812 and peg.2866 and peg.2867 and peg.2888 and peg.2889 and peg.2898 and peg.3035 and peg.3714 and peg.3740 and peg.38 and peg.3851 and peg.4056 and peg.4095 and peg.4097 and peg.4112 and peg.668 and peg.669 and peg.67 and peg.670 and peg.82 and peg.887 and peg.92 and peg.94 and peg.99) or (peg.103 and peg.104 and peg.105 and peg.110 and peg.111 and peg.1143 and peg.13 and peg.140 and peg.141 and peg.142 and peg.144 and peg.149 and peg.150 and peg.1510 and peg.1545 and peg.1575 and peg.1584 and peg.1601 and peg.1606 and peg.1652 and peg.1660 and peg.1671 and peg.2240 and peg.2529 and peg.2530 and peg.2544 and peg.2558 and peg.2743 and peg.2758 and peg.2759 and peg.2797 and peg.2799 and peg.2812 and peg.2866 and peg.2867 and peg.2888 and peg.2889 and peg.3035 and peg.3073 and peg.3740 and peg.3762 and peg.38 and peg.3851 and peg.4056 and peg.4095 and peg.4097 and peg.4112 and peg.668 and peg.669 and peg.67 and peg.670 and peg.82 and peg.887 and peg.92 and peg.94 and peg.99) or (peg.103 and peg.104 and peg.105 and peg.110 and peg.111 and peg.1143 and peg.13 and peg.140 and peg.141 and peg.142 and peg.144 and peg.149 and peg.150 and peg.1510 and peg.1545 and peg.1575 and peg.1584 and peg.1601 and peg.1606 and peg.1652 and peg.1660 and peg.1671 and peg.2240 and peg.2529 and peg.2530 and peg.2544 and peg.2558 and peg.2743 and peg.2758 and peg.2759 and peg.2797 and peg.2799 and peg.2812 and peg.2866 and peg.2867 and peg.2888 and peg.2889 and peg.3035 and peg.3714 and peg.3740 and peg.3762 and peg.38 and peg.3851 and peg.4056 and peg.4095 and peg.4097 and peg.4112 and peg.668 and peg.669 and peg.67 and peg.670 and peg.82 and peg.887 and peg.92 and peg.94 and peg.99)

220. aminopeptidase (rxn12642), EC 3.4.11.2
   H2O + Ala-His <=> L-Alanine + L-Histidine  (cytosol)
   Genes: (peg.138) or (peg.2450) or (peg.3211) or (peg.769)

221. N-Acetylmuramoyl-Ala amidohydrolase (rxn02875), EC 3.5.1.28
   H2O + N-Acetylmuramoyl-Ala <=> L-Alanine + N-Acetyl-D-muramoate  (cytosol)
   Genes: peg.2147

222. Sodium-alaninie symporter (rxn05215)
   L-Alanine [extracellular] + Na+ [extracellular] <=> L-Alanine [cytosol] + Na+ [cytosol]
   Genes: peg.2784

223. aminopeptidase (rxn12639), EC 3.4.11.2
   H2O + Ala-Gln <=> L-Alanine + L-Glutamine  (cytosol)
   Genes: (peg.138) or (peg.2450) or (peg.3211) or (peg.769)

224. aminopeptidase (rxn12640)
   H2O + ala-L-glu-L <=> L-Glutamate + L-Alanine  (cytosol)
   Genes: (peg.138) or (peg.2450) or (peg.3211) or (peg.769)

225. GLUt4i (rxn05298)
   L-Glutamate [extracellular] + Na+ [extracellular] <=> L-Glutamate [cytosol] + Na+ [cytosol]
   Genes: (peg.1022) or (peg.913)

226. aminopeptidase (rxn12634)
   H2O + gly-glu-L <=> L-Glutamate + Glycine  (cytosol)
   Genes: (peg.138) or (peg.2450) or (peg.3211) or (peg.769)

227. 4-Aminobutanoate:2-oxoglutarate aminotransferase (rxn01204), EC 2.6.1.19
   2-Oxoglutarate + GABA <=> L-Glutamate + 4-Oxobutanoate  (cytosol)
   Genes: peg.391

228. glutathione hydralase (periplasmic) (rxn00350), EC 2.3.2.2
   H2O + GSH <=> L-Glutamate + Cys-Gly  (cytosol)
   Genes: (peg.1845) or (peg.3617)

229. (5-Glutamyl)-peptide:amino-acid 5-glutamyltransferase (rxn02791), EC 2.3.2.2
   L-Glutamate + L-3-Cyanoalanine <=> H2O + gamma-Glutamyl-beta-cyanoalanine  (cytosol)
   Genes: (peg.1845) or (peg.3617)

230. GLUt2 (rxn05297)
   L-Glutamate [extracellular] + H+ [extracellular] <=> L-Glutamate [cytosol] + H+ [cytosol]
   Genes: (peg.1022) or (peg.235)

231. (5-Glutamyl)-peptide:amino-acid 5-glutamyltransferase (rxn02792), EC 2.3.2.2
   L-Glutamate + H+ + L-3-Cyanoalanine => H2O + CO2 + gamma-Glutamyl-3-aminopropiononitrile  (cytosol)
   Genes: (peg.1845) or (peg.3617)

232. 4-Hydroxy-L-glutamate:2-oxoglutarate aminotransferase (rxn02339), EC 2.6.1.23
   2-Oxoglutarate + 4-Hydroxy-L-glutamate <=> L-Glutamate + 4-Hydroxy-2-oxoglutarate  (cytosol)
   Genes: (peg.2241) or (peg.3775)

233. 10-Formyltetrahydrofolate:L-glutamate ligase (ADP-forming) (rxn01210), EC 6.3.2.12
   ATP + L-Glutamate + 10-Formyltetrahydrofolate => ADP + Phosphate + H+ + 10-Formyl-THF-L-glutamate  (cytosol)
   Genes: peg.2811

234. membrane alanyl aminopeptidase (rxn00650), EC 3.4.11.2
   H2O + Cys-Gly <=> Glycine + L-Cysteine  (cytosol)
   Genes: (peg.138) or (peg.2450) or (peg.3211) or (peg.769)

235. Gly-Phe aminopeptidase (rxn12846), EC 3.4.11.2
   H2O + Gly-Phe <=> Glycine + L-Phenylalanine  (cytosol)
   Genes: (peg.138) or (peg.2450) or (peg.3211) or (peg.769)

236. aminopeptidase (rxn12637), EC 3.4.11.2
   H2O + gly-asp-L <=> Glycine + L-Aspartate  (cytosol)
   Genes: (peg.138) or (peg.2450) or (peg.3211) or (peg.769)

237. Gly-Cys aminopeptidase (rxn12844), EC 3.4.11.2
   H2O + Gly-Cys <=> Glycine + L-Cysteine  (cytosol)
   Genes: (peg.138) or (peg.2450) or (peg.3211) or (peg.769)

238. aminopeptidase (rxn12645), EC 3.4.11.2
   H2O + gly-asn-L <=> Glycine + L-Asparagine  (cytosol)
   Genes: (peg.138) or (peg.2450) or (peg.3211) or (peg.769)

239. Gly-Try aminopeptidase (rxn12847), EC 3.4.11.2
   H2O + Gly-Tyr <=> Glycine + L-Tyrosine  (cytosol)
   Genes: (peg.138) or (peg.2450) or (peg.3211) or (peg.769)

240. aldehyde dehydrogenase (aminoacetaldehyde, NAD) (rxn05735)
   H2O + NAD + Aminoacetaldehyde <=> NADH + Glycine + 2 H+  (cytosol)
   Genes: (peg.1936) or (peg.3801) or (peg.3888) or (peg.3991) or (peg.735)

241. glycine reversible transport via sodium symport (rxn10537)
   Glycine [extracellular] + Na+ [extracellular] <=> Glycine [cytosol] + Na+ [cytosol]
   Genes: peg.775

242. glycine transport in/out via proton symport (rxn05582), EC 2.A.3.1.-
   Glycine [extracellular] + H+ [extracellular] <=> Glycine [cytosol] + H+ [cytosol]
   Genes: (peg.2712) or (peg.562)

243. Gly-Leu aminopeptidase (rxn12845), EC 3.4.11.2
   H2O + Gly-Leu <=> Glycine + L-Leucine  (cytosol)
   Genes: (peg.138) or (peg.2450) or (peg.3211) or (peg.769)

244. aminopeptidase (rxn12635), EC 3.4.11.2
   H2O + Gly-Met <=> Glycine + L-Methionine  (cytosol)
   Genes: (peg.138) or (peg.2450) or (peg.3211) or (peg.769)

245. aminopeptidase (rxn12641), EC 3.4.13.18
   H2O + L-alanylglycine <=> Glycine + L-Alanine  (cytosol)
   Genes: (peg.138) or (peg.2450) or (peg.3211) or (peg.769)

246. aminopeptidase (rxn12646), EC 3.4.13.18
   H2O + Gly-Gln <=> Glycine + L-Glutamine  (cytosol)
   Genes: (peg.138) or (peg.2450) or (peg.3211) or (peg.769)

247. Aminoacetic acid:oxygen oxidoreductase (deaminating) (rxn00269), EC 1.4.3.3
   H2O + O2 + Glycine => NH3 + H2O2 + Glyoxalate  (cytosol)
   Genes: peg.1168

248. Na+ Glutamine symporter (rxn05216)
   L-Glutamine [extracellular] + Na+ [extracellular] <=> L-Glutamine [cytosol] + Na+ [cytosol]
   Genes: peg.243

249. Carbon-dioxide:L-glutamine amido-ligase (ADP-forming, (rxn00414), EC 6.3.5.5
   H2O + 2 ATP + L-Glutamine + H2CO3 => 2 ADP + Phosphate + L-Glutamate + H+ + Carbamoylphosphate  (cytosol)
   Genes: (peg.1124 and peg.1125) or (peg.1553 and peg.1554)

250. Carbamoyl-phosphate:L-aspartate carbamoyltransferase (rxn01018), EC 2.1.3.2
   L-Aspartate + Carbamoylphosphate => Phosphate + 2 H+ + N-Carbamoyl-L-aspartate  (cytosol)
   Genes: peg.1551

251. (S)-Dihydroorotate amidohydrolase (rxn01465), EC 3.5.2.3
   H2O + S-Dihydroorotate <=> H+ + N-Carbamoyl-L-aspartate  (cytosol)
   Genes: peg.1552

252. Carbamoyl phosphate transport in via proton symport (rxn12519)
   2 H+ [extracellular] + Carbamoylphosphate [extracellular] <=> 2 H+ [cytosol] + Carbamoylphosphate [cytosol]
   Genes: BIOLOG GAP FILLING

253. UDP-N-acetylmuramate:L-alanine ligase (ADP-forming) (rxn02286), EC 6.3.2.8
   ATP + L-Alanine + UDP-MurNAc => ADP + Phosphate + H+ + UDP-N-acetylmuramoyl-L-alanine  (cytosol)
   Genes: peg.2982

254. UDP-N-acetylmuramoyl-L-alanine:D-glutamate ligase(ADP-forming) (rxn02008), EC 6.3.2.9
   ATP + D-Glutamate + UDP-N-acetylmuramoyl-L-alanine => ADP + Phosphate + H+ + UDP-N-acetylmuramoyl-L-alanyl-D-glutamate  (cytosol)
   Genes: peg.1522

255. aminopeptidase (rxn12643), EC 3.4.11.2
   H2O + Ala-Leu <=> L-Alanine + L-Leucine  (cytosol)
   Genes: (peg.138) or (peg.2450) or (peg.3211) or (peg.769)

256. aminopeptidase (rxn12633), EC 3.4.11.2
   H2O + ala-L-asp-L <=> L-Alanine + L-Aspartate  (cytosol)
   Genes: (peg.138) or (peg.2450) or (peg.3211) or (peg.769)

257. Aspartate-H+ symport (rxn05217)
   L-Aspartate [extracellular] + H+ [extracellular] <=> L-Aspartate [cytosol] + H+ [cytosol]
   Genes: peg.235

258. L-Aspartic acid:oxygen oxidoreductase (deaminating) (rxn00262), EC 1.4.3.2
   H2O + O2 + L-Aspartate => NH3 + H2O2 + Oxaloacetate  (cytosol)
   Genes: peg.2790

259. Branched chain amino acid:H+ symporter (Leucine) (rxn05243)
   H+ [extracellular] + L-Leucine [extracellular] <=> H+ [cytosol] + L-Leucine [cytosol]
   Genes: (peg.2671 and peg.2672 and peg.2673) or (peg.2963)

260. L-methionine:oxidized-thioredoxin S-oxidoreductase (rxn06077), EC 1.8.4.13
   H2O + L-Methionine + trdox <=> L-Methionine S-oxide + trdrd  (cytosol)
   Genes: peg.2175

261. 2'-Deoxycytidine diphosphate:oxidized-thioredoxin 2'-oxidoreductase (rxn06076), EC 1.17.4.1
   CDP + trdrd => H2O + dCDP + trdox  (cytosol)
   Genes: (peg.1741 and peg.1742 and peg.1743) or (peg.2009 and peg.2010 and peg.2011 and peg.2012)

262. Ribonucleotide reductase: GDP (rxn05233), EC 1.17.4.1
   GDP + trdrd => H2O + dGDP + trdox  (cytosol)
   Genes: (peg.1741 and peg.1742 and peg.1743) or (peg.2009 and peg.2010 and peg.2011 and peg.2012)

263. Ribonucleotide reductase: ADP (rxn05231), EC 1.17.4.1
   ADP + trdrd => H2O + dADP + trdox  (cytosol)
   Genes: (peg.1741 and peg.1742 and peg.1743) or (peg.2009 and peg.2010 and peg.2011 and peg.2012)

264. 2'-Deoxyuridine 5'-diphosphate:oxidized-thioredoxin (rxn06075), EC 1.17.4.1
   UDP + trdrd => H2O + dUDP + trdox  (cytosol)
   Genes: (peg.1741 and peg.1742 and peg.1743) or (peg.2009 and peg.2010 and peg.2011 and peg.2012)

265. hydrogen peroxide reductase (thioredoxin) (rxn09296), EC 1.11.1.-
   H2O2 + trdrd => 2 H2O + trdox  (cytosol)
   Genes: (peg.2007 and peg.2152) or (peg.2007 and peg.2853) or (peg.2007 and peg.3282) or (peg.2007 and peg.455) or (peg.2007 and peg.551)

266. 5-Methyltetrahydrofolate:L-homocysteine S-methyltransferase (rxn00693), EC 2.1.1.13
   Homocysteine + 5-Methyltetrahydrofolate <=> L-Methionine + Tetrahydrofolate  (cytosol)
   Genes: GAP FILLING

267. thiazole phosphate synthesis (rxn09310)
   ATP + L-Tyrosine + L-Cysteine + 1-deoxy-D-xylulose5-phosphate => H2O + CO2 + PPi + AMP + L-Alanine + 4-Methyl-5--2-phosphoethyl-thiazole + 4-Hydroxy-benzylalcohol  (cytosol)
   Genes: peg.1169 and peg.1170 and peg.1171 and peg.3274

268. transport of 4-hydroxybenzyl alcohol [extraorganism-cytosol](passive) (rxn12376)
   4-Hydroxy-benzylalcohol [extracellular] <=> 4-Hydroxy-benzylalcohol [cytosol]
   Genes: GAP FILLING

269. L-asparagine transport in via proton symport (rxn05508)
   H+ [extracellular] + L-Asparagine [extracellular] <=> H+ [cytosol] + L-Asparagine [cytosol]
   Genes: BIOLOG GAP FILLING